One subsystem of Gut microbiome atlas model msp_1820, a genome-scale metabolic model of Clostridium sp. CL-2 (metagenomic species pangenome msp_1820): 16 reactions.
The model file names no subsystems; reactions are grouped by the subsystem or pathway that their identifiers have in BiGG, VMH, KEGG or MetaCyc, so a group may be only a fragment of its pathway.

1. 5,6,7,8-Tetrahydrofolate:NAD+ oxidoreductase, EC 1.5.1.3
   NADH + H+ + Dihydrofolate -> NAD + Tetrahydrofolate  (cytosol)

2. Formate:tetrahydrofolate ligase (ADP-forming), EC 3.5.4.9, 6.3.4.3
   ATP + Formate + Tetrahydrofolate -> ADP + Phosphate + 10-Formyltetrahydrofolate  (cytosol)

3. 5,10-Methenyltetrahydrofolate 5-hydrolase(decyclizing), EC 3.5.4.9, 6.3.4.3
   H2O + 5-10-Methenyltetrahydrofolate <-> H+ + 10-Formyltetrahydrofolate  (cytosol)

4. 10-Formyltetrahydrofolate:L-methionyl-tRNA N-formyltransferase, EC 2.1.2.9
   10-Formyltetrahydrofolate + L-Methionyl-tRNA -> H+ + Tetrahydrofolate + N-Formylmethionyl-tRNA  (cytosol)

5. dihydrofolate reductase, EC 1.5.1.3
   2 NADP + Tetrahydrofolate -> 2 NADPH + 2 H+ + Folate  (cytosol)

6. 5,6,7,8-Tetrahydrofolate:NAD+ oxidoreductase, EC 1.5.1.3
   2 NAD + Tetrahydrofolate <-> 2 NADH + 2 H+ + Folate  (cytosol)

7. 5,6,7,8-Tetrahydrofolate:NADP+ oxidoreductase, EC 1.5.1.3
   NADPH + H+ + Dihydrofolate -> NADP + Tetrahydrofolate  (cytosol)

8. 5,10-methylenetetrahydrofolate:NADP+ oxidoreductase, EC 1.5.1.5
   NADP + 5-10-Methylenetetrahydrofolate <-> NADPH + 5-10-Methenyltetrahydrofolate  (cytosol)

9. rxn03005, EC 2.1.2.2
   H2O + 5-10-Methenyltetrahydrofolate + GAR -> 2 H+ + Tetrahydrofolate + N-Formyl-GAR  (cytosol)

10. 5-methyltetrahydrofolate:NADP+ oxidoreductase, EC 1.5.1.20, 1.7.99.5
   NADPH + H+ + 5-10-Methylenetetrahydrofolate -> NADP + 5-Methyltetrahydrofolate  (cytosol)

11. Dihydrofolate:NAD+ oxidoreductase, EC 1.5.1.3
   NAD + Dihydrofolate -> NADH + H+ + Folate  (cytosol)

12. Dihydrofolate:NADP+ oxidoreductase, EC 1.5.1.3
   NADP + Dihydrofolate -> NADPH + H+ + Folate  (cytosol)

13. 5-Formyltetrahydrofolate cyclo-ligase (ADP-forming), EC 6.3.3.2
   ATP + 5-Formyltetrahydrofolate -> ADP + Phosphate + 5-10-Methenyltetrahydrofolate  (cytosol)

14. 5-Formiminotetrahydrofolate ammonia-lyase (cyclizing), EC 4.3.1.4
   2 H+ + 5-Formiminotetrahydrofolate -> NH3 + 5-10-Methenyltetrahydrofolate  (cytosol)

15. 5-Formyltetrahydrofolate:L-glutamate N-formiminotransferase, EC 2.1.2.5
   L-Glutamate + 5-Formyltetrahydrofolate -> H+ + Tetrahydrofolate + N-Formyl-L-glutamate  (cytosol)

16. 5-methyltetrahydrofolate:NAD+ oxidoreductase, EC 1.5.1.20
   NADH + H+ + 5-10-Methylenetetrahydrofolate -> NAD + 5-Methyltetrahydrofolate  (cytosol)

Subsystem: One carbon pool by folate